Pathway: Methane metabolism - Serratia sp. HRI
KEGG pathway serh00680
Organism: Serratia sp. HRI (Prokaryotes > Bacteria > Enterobacteria > Serratia)
Derived from the reference map by orthology, which does not show that the pathway is active here.
Only part of this genome's gene assignments is listed here.
Class: Metabolism > Energy metabolism

[Serine biosynthesis, glycerate-3P => serine (module M00020, complete in this genome)]
1. 3-Phospho-D-glycerate => 3-Phosphonooxypyruvate. 3-Phospho-D-glycerate + NAD+ <=> 3-Phosphonooxypyruvate + NADH + H+ (R01513, EC 1.1.1.95). Catalysed by D-3-phosphoglycerate dehydrogenase / 2-oxoglutarate reductase: serA (GF111_17210).
2. 3-Phosphonooxypyruvate => O-Phospho-L-serine. O-Phospho-L-serine + 2-Oxoglutarate <=> 3-Phosphonooxypyruvate + L-Glutamate (R04173, EC 2.6.1.52). Catalysed by phosphoserine aminotransferase: serC (GF111_03885).
3. O-Phospho-L-serine => L-Serine. O-Phospho-L-serine + H2O <=> L-Serine + Orthophosphate (R00582, EC 3.1.3.3). Catalysed by phosphoserine phosphatase: serB (GF111_09735).

[Formaldehyde assimilation, xylulose monophosphate pathway (module M00344, partly present)]
1. Formaldehyde => Glycerone. Reaction R01440.
2. Glycerone => Glycerone phosphate. Reaction R01011.
3. Glycerone phosphate <=> D-Fructose 1,6-bisphosphate. D-Fructose 1,6-bisphosphate <=> Glycerone phosphate + D-Glyceraldehyde 3-phosphate (R01068, EC 4.1.2.13). Catalysed by fructose-bisphosphate aldolase, class II: fbaA (GF111_17150); fructose-bisphosphate aldolase, class I: fbaB (GF111_19265).
4. D-Fructose 1,6-bisphosphate => D-Fructose 6-phosphate. D-Fructose 1,6-bisphosphate + H2O <=> D-Fructose 6-phosphate + Orthophosphate (R00762, EC 3.1.3.11). Catalysed by fructose-1,6-bisphosphatase II: glpX (GF111_13515); fructose-1,6-bisphosphatase I: fbp (GF111_10955).

[Further reactions]
Glycine => L-Serine. 5,10-Methylenetetrahydrofolate + Glycine + H2O <=> Tetrahydrofolate + L-Serine (R00945, EC 2.1.2.1). Catalysed by glycine hydroxymethyltransferase: GF111_18945.
2-Phospho-D-glycerate <=> Phosphoenolpyruvate. 2-Phospho-D-glycerate <=> Phosphoenolpyruvate + H2O (R00658, EC 4.2.1.11). Catalysed by enolase 1/2/3: eno (GF111_00260), eno (GF111_09060).
Phosphoenolpyruvate => Oxaloacetate. Orthophosphate + Oxaloacetate <=> H2O + Phosphoenolpyruvate + CO2 (R00345, EC 4.1.1.31). Catalysed by phosphoenolpyruvate carboxylase: ppc (GF111_13595).
Oxaloacetate => (S)-Malate. (S)-Malate + NAD+ <=> Oxaloacetate + NADH + H+ (R00342, EC 1.1.1.37). Catalysed by malate dehydrogenase: mdh (GF111_10925).
Acetate <=> Acetyl phosphate. ATP + Acetate <=> ADP + Acetyl phosphate (R00315, EC 2.7.2.1). Catalysed by acetate kinase: ackA (GF111_20590).
Acetyl phosphate <=> Acetyl-CoA. Acetyl-CoA + Orthophosphate <=> CoA + Acetyl phosphate (R00230, EC 2.3.1.8). Catalysed by phosphate acetyltransferase: pta (GF111_20585).
Acetate <=> Acetyl-CoA. ATP + Acetate + CoA <=> AMP + Diphosphate + Acetyl-CoA (R00235, EC 6.2.1.1). Catalysed by acetyl-CoA synthetase: acs (GF111_11405).
(2R)-3-Sulfolactate => 3-Sulfopyruvate. (2R)-3-Sulfolactate + NAD+ <=> 3-Sulfopyruvate + NADH + H+ (R07136, EC 1.1.1.37). Catalysed by malate dehydrogenase: mdh.
D-Fructose 6-phosphate => D-Fructose 1,6-bisphosphate. ATP + D-Fructose 6-phosphate <=> ADP + D-Fructose 1,6-bisphosphate (R00756, EC 2.7.1.11). Catalysed by 6-phosphofructokinase 1: pfkA (GF111_13470).
L-Serine => 5,10-Methylenetetrahydromethanopterin. L-Serine + 5,6,7,8-Tetrahydromethanopterin <=> 5,10-Methylenetetrahydromethanopterin + Glycine + H2O (R09099, EC 2.1.2.1). Catalysed by glycine hydroxymethyltransferase: GF111_18945.
2-Phospho-D-glycerate <=> 3-Phospho-D-glycerate (R01518, EC 5.4.2.11, 5.4.2.12). Catalysed by 2,3-bisphosphoglycerate-dependent phosphoglycerate mutase: gpmA (GF111_06195); 2,3-bisphosphoglycerate-independent phosphoglycerate mutase: gpmM (GF111_13405); 2,3-bisphosphoglycerate-dependent phosphoglycerate mutase: gpmB (GF111_09670).
Formate => CO2. Formate + NAD+ <=> H+ + CO2 + NADH (R00519, EC 1.17.1.9). Catalysed by formate dehydrogenase major subunit: fdnG (GF111_12635); formate dehydrogenase iron-sulfur subunit: fdxH (GF111_12630); formate dehydrogenase subunit gamma: fdoI (GF111_12625).
Pyruvate => Phosphoenolpyruvate. ATP + Pyruvate + H2O <=> AMP + Phosphoenolpyruvate + Orthophosphate (R00199, EC 2.7.9.2). Catalysed by pyruvate, water dikinase: ppsA (GF111_01405).
S-(Hydroxymethyl)glutathione => S-Formylglutathione. S-(Hydroxymethyl)glutathione + NAD+ <=> S-Formylglutathione + NADH + H+ (R06983, EC 1.1.1.284). Catalysed by S-(hydroxymethyl)glutathione dehydrogenase / alcohol dehydrogenase: GF111_04800.
S-Formylglutathione => Formate. S-Formylglutathione + H2O <=> Formate + Glutathione (R00527, EC 3.1.2.12). Catalysed by S-formylglutathione hydrolase: fghA (GF111_04805).

[Modules complete in this genome]
Serine biosynthesis, glycerate-3P => serine (M00020)
